82135.84 (emmamglass/bacterialvaginosis_interactions): Transport
Organism: Fannyhessea vaginae
61 reactions.
The model file names no subsystems; reactions are grouped by the subsystem or pathway that their identifiers have in BiGG, VMH, KEGG or MetaCyc, so a group may be only a fragment of its pathway.

- L-ala-L-his [extracellular] <=> L-ala-L-his [cytosol]. Dipeptide transport (ala-his), no gene assigned.
- H+ [extracellular] + Sulfite [extracellular] <=> H+ [cytosol] + Sulfite [cytosol]. sulfate transport exchange via proton symport, no gene assigned.
- Selenocysteine [extracellular] <=> Selenocysteine [cytosol]. TRANS-RXN0-480.cp, no gene assigned.
- Mg [extracellular] <=> Mg [cytosol]. magnesium transport in/out via permease (no H+) (EC 1.A.35.-.-), no gene assigned.
- 3-Methyl-2-oxobutanoate [extracellular] <=> 3-Methyl-2-oxobutanoate [cytosol]. 3-methyl-2-oxobutanoate transport, diffusion, mitochondrial, no gene assigned.
- UDP-N-acetylglucosamine [extracellular] <=> UDP-N-acetylglucosamine [cytosol]. Trans-Rxnbwi-115630.Ce.Maizeexp.Udp-N-Acetyl-D-Glucosamine_Udp-N-Acetyl-D-Glucosamine, no gene assigned.
- L-ala-L-thr [extracellular] <=> L-ala-L-thr [cytosol]. Dipeptide transport (ala-thr), no gene assigned.
- L-met-L-ala [extracellular] <=> L-met-L-ala [cytosol]. Dipeptide transport (met-ala), no gene assigned.
- Tetrathionate [extracellular] + methymenaquinol 7 [extracellular] <=> methylmenaquinone 7 [cytosol] + 2 H2S2O3 [cytosol]. Tetrathionate Reductase, no gene assigned.
- Sulfite [extracellular] + 3 methymenaquinol 7 [extracellular] <=> 3 H2O [cytosol] + H2S [cytosol] + 3 methylmenaquinone 7 [cytosol]. Sulfite Reductase (methylmenaquinone), no gene assigned.
- methymenaquinol 7 [extracellular] + 2 Co3+ [extracellular] <=> 2 H+ [cytosol] + 2 Co2+ [cytosol] + methylmenaquinone 7 [cytosol]. Co(III) Reductase: S. oneidensis, no gene assigned.
- Co2+ [extracellular] <=> Co2+ [cytosol]. cobalt (Co+2) transport via diffusion (extracellular to periplasm), no gene assigned.
- 2 fe3 [extracellular] + methymenaquinol 7 [extracellular] <=> 2 H+ [cytosol] + 2 Fe2+ [cytosol] + methylmenaquinone 7 [cytosol]. Fe (III) Reductase (methylmenaquinone 7: 2H per 2 e-), no gene assigned.
- L-alanine-D-glutamate-meso-2,6-diaminoheptanedioate-D-alanine [extracellular] <=> L-alanine-D-glutamate-meso-2,6-diaminoheptanedioate-D-alanine [cytosol]. LalaDgluMdapDala (pentapeptide) transport via diffusion (extracellular to periplasm), no gene assigned.
- Oxaloacetate [extracellular] + Citrate [extracellular] + H+ [extracellular] <=> Citrate [cytosol] + Oxaloacetate [cytosol] + H+ [cytosol]. JM_Cre_733, no gene assigned.
- 2-Oxoglutarate [extracellular] + Oxaloacetate [extracellular] <=> 2-Oxoglutarate [cytosol] + Oxaloacetate [cytosol]. Dicarboxylate/tricarboxylate carrier (oaa:akg), no gene assigned.
- 3MOP [extracellular] <=> 3MOP [cytosol]. 3-Methyl-2-oxopentanoate transport, diffusion, mitochondrial, no gene assigned.
- Tetradecenoyl-CoA [extracellular] + H2O [extracellular] + ATP [cytosol] <=> Tetradecenoyl-CoA [cytosol] + ADP [cytosol] + Phosphate [cytosol] + H+ [cytosol]. fatty acid peroxisomal transport via ABC system, no gene assigned.
- 5-10-Methylenetetrahydrofolate [extracellular] <=> 5-10-Methylenetetrahydrofolate [cytosol]. 5,10-Methylenetetrahydrofolate transport, diffusion, mitochondrial, no gene assigned.
- Mn2+ [extracellular] <=> Mn2+ [cytosol]. manganese transport in via permease (no H+), no gene assigned.
- Farnesyldiphosphate [extracellular] <=> Farnesyldiphosphate [cytosol]. farnesyl diphosphate transport (mitochondrial), no gene assigned.
- Selenite [extracellular] + H2O [extracellular] + ATP [cytosol] <=> ADP [cytosol] + Phosphate [cytosol] + H+ [cytosol] + Selenite [cytosol]. TRANS-RXN0-479.cp, no gene assigned.
- Selenite [extracellular] <=> Selenite [cytosol]. Selenite transport via diffusion, no gene assigned.
- 2 Cl- [extracellular] + H+ [extracellular] <=> 2 Cl- [cytosol] + H+ [cytosol]. Chloride/Proton Antiport, no gene assigned.
- Farnesylfarnesylgeraniol [extracellular] <=> Farnesylfarnesylgeraniol [cytosol]. all-trans-Octaprenyl diphosphate, no gene assigned.
- Ala-Ala [extracellular] <=> Ala-Ala [cytosol]. D-alanyl-D-alanine (DalaDala) transport via diffusion (extracellular to periplasm), no gene assigned.
- Malonyl-CoA [extracellular] <=> Malonyl-CoA [cytosol]. -, no gene assigned.
- L-ala-L-leu [extracellular] <=> L-ala-L-leu [cytosol]. Dipeptide transport (ala-leu), no gene assigned.
- TPP [extracellular] <=> TPP [cytosol]. Thiamine Diphosphate Transport (Plastidial Membrane), no gene assigned.
- fructoselysine [extracellular] + H+ [extracellular] <=> fructoselysine [cytosol] + H+ [cytosol]. Fructoselysine transport via proton symport (periplasm), no gene assigned.
- fructoselysine [extracellular] <=> fructoselysine [cytosol]. fructoselysine transporter via diffusion (extracellular), no gene assigned.
- tetracosanoate [extracellular] <=> tetracosanoate [cytosol]. fatty acid peroxisomal transport, no gene assigned.
- L-Prolinylglycine [extracellular] <=> L-Prolinylglycine [cytosol]. L-Prolinylglycine transport via diffusion (extracellular to periplasm), no gene assigned.
- Sphinganine 1-phosphate [extracellular] <=> Sphinganine 1-phosphate [cytosol]. sphinganine 1-phosphate endoplasmic reticular transport, no gene assigned.
- Supraene [extracellular] <=> Supraene [cytosol]. squalene endoplamic reticular transport, no gene assigned.
- Glycerophosphoglycerol [extracellular] <=> Glycerophosphoglycerol [cytosol]. glycerophoglycerol transport via diffusion (extracellular to periplasm), no gene assigned.
- FADH2 [extracellular] <=> FADH2 [cytosol]. Intracellular_FADH2_transport, no gene assigned.
- Dethiobiotin [extracellular] <=> Dethiobiotin [cytosol]. Transport of dethiobiotin, mitochondrial, no gene assigned.
- dAMP [extracellular] <=> dAMP [cytosol]. dAMP transport via diffusion (extracellular to periplasm), no gene assigned.
- L-Cystine [extracellular] + H2O [extracellular] + ATP [cytosol] => ADP [cytosol] + Phosphate [cytosol] + H+ [cytosol] + L-Cystine [cytosol]. L-cystine transport via ABC system (EC 3.A.1.3.-), no gene assigned.
- Oxaloacetate [extracellular] + H+ [extracellular] + 2 Na+ [extracellular] <=> CO2 [cytosol] + Pyruvate [cytosol] + 2 Na+ [cytosol]. Oxaloacetate Decarboxylase (na pump), no gene assigned.
- H2O [extracellular] + ATP [cytosol] + Ca2+ [extracellular] <=> ADP [cytosol] + Phosphate [cytosol] + Ca2+ [cytosol] + H+ [cytosol]. calcium efflux  via ABC system (EC 3.6.3.-, 3.6.3.8, 7.2.2.h), no gene assigned.
- L-ala-L-gln [extracellular] <=> L-ala-L-gln [cytosol]. Dipeptide transport (ala-gln), no gene assigned.
- 2 L-Serine [extracellular] + 2 H+ [extracellular] <=> 2 L-Serine [cytosol] + 2 H+ [cytosol]. Cotransport of L-serine and H+, no gene assigned.
- 2 H+ [extracellular] + 2 L-Leucine [extracellular] <=> 2 H+ [cytosol] + 2 L-Leucine [cytosol]. Cotransport of L-leucine and H+, no gene assigned.
- H+ [extracellular] + L-Threonine [extracellular] <=> H+ [cytosol] + L-Threonine [cytosol]. Trans-Rxnbwi-115637.Ce.Maizeexp.Thr_Thr, no gene assigned.
- H+ [extracellular] + L-Asparagine [extracellular] <=> H+ [cytosol] + L-Asparagine [cytosol]. Trans-Rxnbwi-115637.Ce.Maizeexp.Asn_Asn, no gene assigned.
- 2 H+ [extracellular] + 2 L-Cysteine [extracellular] <=> 2 H+ [cytosol] + 2 L-Cysteine [cytosol]. Cotransport of L-cysteine and H+, no gene assigned.
- 2 H+ [extracellular] + 2 L-Histidine [extracellular] <=> 2 H+ [cytosol] + 2 L-Histidine [cytosol]. Cotransport of L-histidine and H+, no gene assigned.
- L-Valine [extracellular] + Na+ [extracellular] <=> L-Valine [cytosol] + Na+ [cytosol]. L-Valine Transport In Via Sodium Symport, no gene assigned.
- D-Glucose [extracellular] + Phosphoenolpyruvate [cytosol] => Pyruvate [cytosol] + D-glucose-6-phosphate [cytosol]. D-Glucose Transport Via Pep:Pyr Pts, no gene assigned.
- L-Tyrosine [extracellular] + H+ [extracellular] <=> H+ [cytosol] + L-Tyrosine [cytosol]. Trans-Rxnbwi-115637.Ce.Maizeexp.Tyr_Tyr (EC 2.A.3.1.-), no gene assigned.
- L-Tryptophan [extracellular] + H+ [extracellular] <=> L-Tryptophan [cytosol] + H+ [cytosol]. Trans-Rxnbwi-115637.Ce.Maizeexp.Trp_Trp (EC 2.A.3.1.-), no gene assigned.
- L-Glutamate [extracellular] + L-Proline [extracellular] <=> L-Glutamate [cytosol] + L-Proline [cytosol]. -, no gene assigned.
- 2 L-Methionine [extracellular] + 2 H+ [extracellular] <=> 2 L-Methionine [cytosol] + 2 H+ [cytosol]. Cotransport of L-methionine and H+, no gene assigned.
- 2 Glycine [extracellular] + 2 H+ [extracellular] <=> 2 Glycine [cytosol] + 2 H+ [cytosol]. Cotransport of L-glycine and H+, no gene assigned.
- H+ [extracellular] + L-Isoleucine [extracellular] <=> H+ [cytosol] + L-Isoleucine [cytosol]. Trans-Rxnbwi-115637.Ce.Maizeexp.Ile_Ile, no gene assigned.
- 2 L-Phenylalanine [extracellular] + 2 H+ [extracellular] <=> 2 L-Phenylalanine [cytosol] + 2 H+ [cytosol]. Cotransport of L-phenylalanine and H+, no gene assigned.
- L-Lysine [extracellular] + H2O [extracellular] + ATP [cytosol] => ADP [cytosol] + Phosphate [cytosol] + L-Lysine [cytosol] + H+ [cytosol]. Atp Phosphohydrolase (Polar-Amino-Acid-Importing) (EC 3.6.3.21), no gene assigned.
- L-Arginine [extracellular] + L-Glutamine [extracellular] <=> L-Arginine [cytosol] + L-Glutamine [cytosol]. sodium independent glutamine/arginine exchange, no gene assigned.
- 2 L-Alanine [extracellular] + 2 H+ [extracellular] <=> 2 L-Alanine [cytosol] + 2 H+ [cytosol]. Cotransport of L-alanine and H+, no gene assigned.